1095769.4 (emmamglass/ProbioticsAndWomensHealth): Benzoate degradation
Organism: Noviherbaspirillum massiliense JC206
14 reactions and 25 genes.
The model file names no subsystems; reactions are grouped by the subsystem or pathway that their identifiers have in BiGG, VMH, KEGG or MetaCyc, so a group may be only a fragment of its pathway.
The model names genes by KEGG entries, such as fam:OYT1_ch0909. These are probably homologs, not this organism's own genes.

1. Catechol:oxygen 2,3-oxidoreductase(decyclizing) (rxn00587_c), EC 1.13.11.2
   Catechol + O2 => 2-Hydroxymuconic semialdehyde + H+  (cytosol)
   Genes: fam:OYT1_ch0909

2. 2,3-dihydroxybenzenesulfonate 2,3-dioxygenase (rxn07602_c), EC 1.13.11.2
   3-Sulfocatechol + H2O + O2 => 2-Hydroxymuconate + 2 H+ + Sulfite  (cytosol)
   Genes: fam:OYT1_ch0909

3. 4-oxalocrotonate tautomerase (rxn02788_c), EC 5.3.2.-, 5.3.2.6
   2-Hydroxymuconate <=> 4-Oxalocrotonate  (cytosol)
   Genes: bstg:WT74_23620

4. rxn03864 (rxn03864_c), EC 1.1.1.-
   2-Hydroxycyclohexane-1-carboxyl-CoA + NAD => 2-Oxocyclohexane-1-carbonyl-CoA + NADH + H+  (cytosol)
   Genes: mche:BB28_06810 or sphd:HY78_26210

5. 3-hydroxypimeloyl-CoA:NAD+ oxidoreductase (rxn03617_c), EC 1.1.1.259
   3-Hydroxypimelyl-CoA + NAD <=> 3-Ketopimelyl-CoA + NADH + H+  (cytosol)
   Genes: fad:CDH04_02630 or nok:FAY22_14275 or rhf:EUB48_11275 or nok:FAY22_07510 or pbh:AAW51_2440 or cbw:RR42_s3042

6. dicarboxylate 3oxoacyl-coa thiolase (c7:0) (rxn03866_c), EC 2.3.1.-
   CoA + 3-Ketopimelyl-CoA <=> Acetyl-CoA + Glutaryl-CoA  (cytosol)
   Genes: hee:hmeg3_22345

7. (S)-3-Hydroxybutanoyl-CoA:NADP+ oxidoreductase (rxn34632_c), EC 1.1.1.157
   NADPH + H+ + Acetoacetyl-CoA <=> NADP + (S)-3-Hydroxybutyryl-CoA  (cytosol)
   Genes: masw:AM586_13345 or nok:FAY22_01115

8. 4-Carboxymuconolactone carboxy-lyase (rxn02483_c), EC 4.1.1.44
   4-Carboxymuconolactone + H+ => 3-oxoadipate-enol-lactone + CO2  (cytosol)
   Genes: amq:AMETH_1373 or frt:F7308_0288 or nok:FAY22_04280 or aza:AZKH_0154 or cfus:CYFUS_005258 or star:G3545_05350

9. 4-Carboxymethylbut-3-en-4-olide enol-lactonohydrolase (rxn02144_c), EC 3.1.1.24
   3-oxoadipate-enol-lactone + H2O <=> 3-Oxoadipate + H+  (cytosol)
   Genes: fer:FNB15_12010 or nno:NONO_c31660

10. 4-Hydroxy-4-Methyl-2-Oxoglutarate Pyruvate-Lyase (Pyruvate-Forming) (rxn00004_c), EC 4.1.3.17
   Parapyruvate <=> 2 Pyruvate  (cytosol)
   Genes: hse:Hsero_4454 or hhf:E2K99_23450

11. 4-Carboxy-4-Hydroxy-2-Oxoadipate Oxaloacetate-Lyase (Pyruvate-Forming) (rxn00255_c), EC 4.1.3.17
   4-Carboxy-4-hydroxy-2-oxoadipate <=> Pyruvate + Oxaloacetate  (cytosol)
   Genes: hse:Hsero_4454 or hhf:E2K99_23450

12. pimeloyl-CoA:NAD+ oxidoreductase (rxn03622_c), EC 1.3.1.62
   NAD + Pimeloyl-CoA <=> 6-Carboxyhex-2-enoyl-CoA + NADH + H+  (cytosol)
   Genes: reh:H16_B0383

13. benzoate 1,2-dioxygenase (rxn03897_c), EC 1.14.12.10
   NADH + O2 + H+ + Benzoate => cis-1,2-dihydroxybenzoate + NAD  (cytosol)
   Genes: hoh:Hoch_5279

14. rxn03898 (rxn03898_c), EC 1.14.12.10
   NADPH + O2 + H+ + Benzoate => NADP + cis-1,2-dihydroxybenzoate  (cytosol)
   Genes: hoh:Hoch_5279